Cardiolipin Biosynthesis CL(i-12:0/i-21:0/i-15:0/a-17:0)[rac] (PW507338)

Organism: Homo sapiens
Category: Metabolic

Summary
Cardiolipin (CL) is an important component of the inner mitochondrial membrane where it constitutes about 20% of the total lipid composition. It is essential for the optimal function of numerous enzymes that are involved in mitochondrial energy metabolism (Wikipedia). Cardiolipin biosynthesis occurs mainly in the mitochondria, but there also exists an alternative synthesis route for CDP-diacylglycerol that takes place in the endoplasmic reticulum. This second route may supplement this pathway. All membrane-localized enzymes are coloured dark green in the image. First, dihydroxyacetone phosphate (or glycerone phosphate) from glycolysis is used by the cytosolic enzyme glycerol-3-phosphate dehydrogenase [NAD(+)] to synthesize sn-glycerol 3-phosphate. Second, the mitochondrial outer membrane enzyme glycerol-3-phosphate acyltransferase esterifies an acyl-group to the sn-1 position of sn-glycerol 3-phosphate to form 1-acyl-sn-glycerol 3-phosphate (lysophosphatidic acid or LPA). Third, the enzyme 1-acyl-sn-glycerol-3-phosphate acyltransferase converts LPA into phosphatidic acid (PA or 1,2-diacyl-sn-glycerol 3-phosphate) by esterifying an acyl-group to the sn-2 position of the glycerol backbone. PA is then transferred to the inner mitochondrial membrane to continue cardiolipin synthesis. Fourth, magnesium-dependent phosphatidate cytidylyltransferase catalyzes the conversion of PA into CDP-diacylglycerol. Fifth, CDP-diacylglycerol--glycerol-3-phosphate 3-phosphatidyltransferase synthesizes phosphatidylglycerophosphate (PGP). Sixth, phosphatidylglycerophosphatase and protein-tyrosine phosphatase dephosphorylates PGP to form phosphatidylglycerol (PG). Last, cardiolipin synthase catalyzes the synthesis of cardiolipin by transferring a phosphatidyl group from a second CDP-diacylglycerol to PG. It requires a divalent metal cation cofactor.

Reactions among these elements
1. Dihydroxyacetone phosphate + NADH => Glycerol 3-phosphate + NAD; catalysed by Glycerol-3-phosphate dehydrogenase [NAD(+)], cytoplasmic (GPD1)
2. Isododecanoyl-CoA + Glycerol 3-phosphate => Coenzyme A + LysoPA(i-12:0/0:0); catalysed by Glycerol-3-phosphate acyltransferase (GPAM)
3. LysoPA(i-12:0/0:0) + Isoheneicosanoyl-CoA => PA(i-12:0/i-21:0) + Coenzyme A; catalysed by 1-Acyl-sn-glycerol-3-phosphate acyltransferase epsilon (AGPAT5)
4. Cytidine triphosphate + PA(i-12:0/i-21:0) => Pyrophosphate + CDP-DG(i-12:0/i-21:0); catalysed by Phosphatidate cytidylyltransferase 2 (CDS2)
5. CDP-DG(i-12:0/i-21:0) + Glycerol 3-phosphate => PGP(i-12:0/i-21:0) + Cytidine monophosphate; catalysed by CDP-diacylglycerol--glycerol-3-phosphate 3-phosphatidyltransferase, mitochondrial (PGS1)

Proteins
Glycerol-3-phosphate dehydrogenase [NAD(+)], cytoplasmic (GPD1, P21695); 1-Acyl-sn-glycerol-3-phosphate acyltransferase epsilon (AGPAT5, Q9NUQ2); Phosphatidate cytidylyltransferase 2 (CDS2, O95674); CDP-diacylglycerol--glycerol-3-phosphate 3-phosphatidyltransferase, mitochondrial (PGS1, Q32NB8); Phosphatidylglycerophosphatase and protein-tyrosine phosphatase 1 (PTPMT1, Q8WUK0); Cardiolipin synthase (CRLS1, Q9UJA2); Glycerol-3-phosphate acyltransferase

Genes in the diagram
GPAM

Metabolites
CDP-DG(i-12:0/i-21:0); CDP-DG(i-15:0/a-17:0); Coenzyme A; Cytidine monophosphate; Cytidine triphosphate; Dihydroxyacetone phosphate; Glycerol 3-phosphate; Hydrogen Ion; Isododecanoyl-CoA; Isoheneicosanoyl-CoA; LysoPA(i-12:0/0:0); NAD; NADH; PA(i-12:0/i-21:0); PG(16:0/16:0); PGP(i-12:0/i-21:0); Phosphate; Pyrophosphate; Water

References
PMID 16678169, PMID 21173190, PMID 22409430, PMID 18238778